Androgen metabolism in Homo sapiens
Subsystem of RPMI_8226 (SysBioChalmers/EnzymeConstrained_humanModels), a genome-scale metabolic model of Homo sapiens. It holds 17 reactions and 14 genes.

1. HMR_1960, EC 1.14.99.-
   17alpha-hydroxypregnenolone + NADPH + O2 <-> acetate + dehydroepiandrosterone + H2O + NADP+  (endoplasmic reticulum)
   Genes: BCO2
   Evidence: PMID 7578007, 10049998

2. HMR_1973, EC 1.1.1.62, 1.1.1.64
   4-androstene-3,17-dione + H+ + NADPH -> NADP+ + testosterone  (cytosol)
   Genes: HSD17B6 or HSD17B7 or HSD17B12 or AKR1C3 or HSD17B11 or HSD17B8
   Evidence: PMID 2197970, 8547185, 8075637, 9536209, 10049998

3. 3-Oxo-5Alpha-Steroid 4-Dehydrogenase (NADP+) (HMR_1976), EC 1.3.1.22
   H+ + NADPH + testosterone -> 5-alpha-dihydrotestosterone + NADP+  (cytosol)
   Genes: SRD5A3 or SRD5A1
   Evidence: PMID 2339109, 1944596, 9208814, 17986282, 9536209

4. HMR_2025, EC 3.1.6.2
   5-alpha-dihydrotestosterone + H+ + sulfate <-> 5alpha-dihydrotestosterone-sulfate + H2O  (cytosol)
   Genes: STS
   Evidence: PMID 11886493

5. HMR_1974, EC 1.1.1.62, 1.1.1.64
   4-androstene-3,17-dione + H+ + NADPH -> NADP+ + testosterone  (endoplasmic reticulum)
   Genes: HSD17B6 or HSD17B7 or HSD17B12 or AKR1C3 or HSD17B11 or HSD17B8
   Evidence: PMID 10049998

6. HMR_1977, EC 1.3.1.22
   H+ + NADPH + testosterone -> 5-alpha-dihydrotestosterone + NADP+  (endoplasmic reticulum)
   Genes: SRD5A3 or SRD5A1
   Evidence: PMID 2339109, 1944596, 9208814, 17986282, 9536209

7. Delta4-3-Oxosteroid 5Beta-Reductase (HMR_2014), EC 1.3.1.3, 1.3.99.6
   4-androstene-3,17-dione + H+ + NADPH <-> 5alpha-androstane-3,17-dione + NADP+  (cytosol)
   Genes: AKR1D1

8. 3 (Or 17)Alpha-Hydroxysteroid Dehydrogenase (HMR_2016), EC 1.1.1.209, 1.1.1.213, 1.1.1.50
   5alpha-androstane-3,17-dione + H+ + NADH -> androsterone + NAD+  (cytosol)
   Genes: AKR1C2 or AKR1C1 or AKR1C3

9. HMR_2020, EC 3.1.6.2
   androsterone sulfate + H2O <-> androsterone + H+ + sulfate  (cytosol)
   Genes: STS
   Evidence: PMID 2969800

10. 3 (Or 17)Alpha-Hydroxysteroid Dehydrogenase (HMR_2018), EC 1.1.1.209, 1.1.1.213, 1.1.1.50
   5alpha-androstane-3,17-dione + H+ + NADPH -> androsterone + NADP+  (cytosol)
   Genes: AKR1C2 or AKR1C1 or AKR1C3

11. HMR_2015, EC 1.3.1.22
   4-androstene-3,17-dione + H+ + NADPH <-> 5alpha-androstane-3,17-dione + NADP+  (endoplasmic reticulum)
   Genes: SRD5A3 or SRD5A1

12. HMR_2017, EC 1.1.1.209, 1.1.1.213, 1.1.1.50
   5alpha-androstane-3,17-dione + H+ + NADH -> androsterone + NAD+  (endoplasmic reticulum)
   Genes: AKR1C2 or AKR1C1 or AKR1C3

13. HMR_2019, EC 1.1.1.209, 1.1.1.213, 1.1.1.50
   5alpha-androstane-3,17-dione + H+ + NADPH -> androsterone + NADP+  (endoplasmic reticulum)
   Genes: AKR1C2 or AKR1C1 or AKR1C3

14. HMR_1952, EC 2.8.2.2
   PAPS + pregnenolone -> H+ + PAP + pregnenolone sulfate  (cytosol)
   Genes: SULT2B1

15. HMR_1953, EC 3.1.6.2
   H2O + pregnenolone sulfate -> H+ + pregnenolone + sulfate  (cytosol)
   Genes: STS
   Evidence: PMID 10049998, 1606923

16. Alcohol Sulfotransferase (HMR_1962), EC 2.8.2.2
   17alpha-hydroxypregnenolone + PAPS -> 17alpha-hydroxypregnenolone sulfate + H+ + PAP  (cytosol)
   Genes: SULT2B1
   Evidence: PMID 1606923, 10049998

17. HMR_1963, EC 3.1.6.2
   17alpha-hydroxypregnenolone sulfate + H2O -> 17alpha-hydroxypregnenolone + H+ + sulfate  (cytosol)
   Genes: STS
   Evidence: PMID 1606923, 10049998

Genes: SULT2B1, STS, BCO2, HSD17B6, HSD17B7, HSD17B12, AKR1C3, HSD17B11, HSD17B8, SRD5A3, SRD5A1, AKR1D1, AKR1C2, AKR1C1